Pathway: Pentose phosphate pathway - Streptococcus pneumoniae 670-6B (serotype 6B)
KEGG pathway snb00030
Organism: Streptococcus pneumoniae 670-6B (serotype 6B) (Prokaryotes > Bacteria > Bacilli > Streptococcus)
The steps and any description are KEGG's general ones. This genome's genes are matched to them by orthology.
Class: Metabolism > Carbohydrate metabolism

The pentose phosphate pathway is a process of glucose turnover that produces NADPH as reducing equivalents and pentoses as essential parts of nucleotides. There are two different phases in the pathway. One is irreversible oxidative phase in which glucose-6P is converted to ribulose-5P by oxidative decarboxylation, and NADPH is generated. The other is reversible non-oxidative phase in which phosphorylated sugars are interconverted to generate xylulose-5P, ribulose-5P, and ribose-5P. Phosphoribosyl pyrophosphate (PRPP) formed from ribose-5P is an activated compound used in the biosynthesis of histidine and purine/pyrimidine nucleotides. This pathway map also shows the Entner-Doudoroff pathway where 6-P-gluconate is dehydrated and then cleaved into pyruvate and glyceraldehyde-3P.

Pentose phosphate pathway, oxidative phase, glucose-6P => ribulose-5P (module M00006, complete in this genome)
1. beta-D-Glucose 6-phosphate => D-Glucono-1,5-lactone 6-phosphate. beta-D-Glucose 6-phosphate + NADP+ <=> D-Glucono-1,5-lactone 6-phosphate + NADPH + H+ (R02736, EC 1.1.1.363, 1.1.1.49). Catalysed by glucose-6-phosphate 1-dehydrogenase: zwf (SP670_1036). Alternatively: beta-D-Glucose 6-phosphate + NAD+ <=> D-Glucono-1,5-lactone 6-phosphate + NADH + H+ (R10907, EC 1.1.1.363). Catalysed by glucose-6-phosphate 1-dehydrogenase: zwf.
2. D-Glucono-1,5-lactone 6-phosphate => 6-Phospho-D-gluconate. D-Glucono-1,5-lactone 6-phosphate + H2O <=> 6-Phospho-D-gluconate (R02035, EC 3.1.1.31). Catalysed by 6-phosphogluconolactonase: SP670_0792.
3. 6-Phospho-D-gluconate => D-Ribulose 5-phosphate. 6-Phospho-D-gluconate + NADP+ <=> D-Ribulose 5-phosphate + CO2 + NADPH + H+ (R01528, EC 1.1.1.44). Catalysed by 6-phosphogluconate dehydrogenase: gnd (SP670_0443). Alternatively: 6-Phospho-D-gluconate + NAD+ <=> D-Ribulose 5-phosphate + CO2 + NADH + H+ (R10221, EC 1.1.1.343). Catalysed by 6-phosphogluconate dehydrogenase: gnd.

Pentose phosphate pathway (Pentose phosphate cycle) (module M00004, partly present)
1. beta-D-Glucose 6-phosphate => D-Glucono-1,5-lactone 6-phosphate. Reaction R02736 (zwf), as in step 1 of module M00006. Alternatively: Reaction R10907 (zwf), as in step 1 of module M00006.
2. D-Glucono-1,5-lactone 6-phosphate => 6-Phospho-D-gluconate. Reaction R02035 (SP670_0792), as in step 2 of module M00006.
3. 6-Phospho-D-gluconate => D-Ribulose 5-phosphate. Reaction R01528 (gnd), as in step 3 of module M00006. Alternatively: Reaction R10221 (gnd), as in step 3 of module M00006.
4. D-Ribulose 5-phosphate <=> D-Xylulose 5-phosphate (R01529, EC 5.1.3.1). Catalysed by ribulose-phosphate 3-epimerase: rpe (SP670_2060).
5. From the product of step 3: D-Ribulose 5-phosphate <=> D-Ribose 5-phosphate. D-Ribose 5-phosphate <=> D-Ribulose 5-phosphate (R01056, EC 5.3.1.6). Catalysed by ribose 5-phosphate isomerase A: rpiA (SP670_1498).
6. D-Ribose 5-phosphate + D-Xylulose 5-phosphate <=> Sedoheptulose 7-phosphate + D-Glyceraldehyde 3-phosphate. Sedoheptulose 7-phosphate + D-Glyceraldehyde 3-phosphate <=> D-Ribose 5-phosphate + D-Xylulose 5-phosphate (R01641, EC 2.2.1.1). Catalysed by transketolase: SP670_1700, SP670_2110, SP670_2271, SP670_2272.
7. Sedoheptulose 7-phosphate + D-Glyceraldehyde 3-phosphate <=> D-Erythrose 4-phosphate + D-Fructose 6-phosphate. Reaction R08575. No gene is listed for this step.
8. D-Erythrose 4-phosphate + D-Xylulose 5-phosphate <=> D-Fructose 6-phosphate + D-Glyceraldehyde 3-phosphate. D-Fructose 6-phosphate + D-Glyceraldehyde 3-phosphate <=> D-Erythrose 4-phosphate + D-Xylulose 5-phosphate (R01067, EC 2.2.1.1). Catalysed by transketolase: SP670_1700, SP670_2110, SP670_2271, SP670_2272.
9. D-Fructose 6-phosphate <=> alpha-D-Glucose 6-phosphate. alpha-D-Glucose 6-phosphate <=> D-Fructose 6-phosphate (R13199, EC 5.3.1.9). Catalysed by glucose-6-phosphate isomerase: pgi (SP670_2211).
10. alpha-D-Glucose 6-phosphate <=> beta-D-Glucose 6-phosphate (R02739, EC 5.3.1.9). Catalysed by glucose-6-phosphate isomerase: pgi.

Formaldehyde assimilation, ribulose monophosphate pathway (module M00345, partly present)
1. D-Ribulose 5-phosphate + Formaldehyde <=> D-arabino-Hex-3-ulose 6-phosphate. Reaction R05338. No gene is listed for this step.
2. D-arabino-Hex-3-ulose 6-phosphate <=> D-Fructose 6-phosphate. Reaction R05339. No gene is listed for this step.
3. D-Fructose 6-phosphate => D-Fructose 1,6-bisphosphate. ATP + D-Fructose 6-phosphate <=> ADP + D-Fructose 1,6-bisphosphate (R00756, EC 2.7.1.11). Catalysed by 6-phosphofructokinase 1: pfkA (SP670_1425).
4. D-Fructose 1,6-bisphosphate <=> D-Glyceraldehyde 3-phosphate. D-Fructose 1,6-bisphosphate <=> Glycerone phosphate + D-Glyceraldehyde 3-phosphate (R01068, EC 4.1.2.13). Catalysed by fructose-bisphosphate aldolase, class II: fba (SP670_0664).

Further reactions
* 2-Dehydro-3-deoxy-6-phospho-D-gluconate <=> D-Glyceraldehyde 3-phosphate + Pyruvate (R05605, EC 4.1.2.14). Catalysed by 2-dehydro-3-deoxyphosphogluconate aldolase / (4S)-4-hydroxy-2-oxoglutarate aldolase: SP670_0386.
* D-Ribose 5-phosphate <=> 5-Phospho-alpha-D-ribose 1-diphosphate. ATP + D-Ribose 5-phosphate <=> AMP + 5-Phospho-alpha-D-ribose 1-diphosphate (R01049, EC 2.7.6.1). Catalysed by ribose-phosphate pyrophosphokinase: SP670_0105, SP670_1244.
* 2-Dehydro-3-deoxy-D-gluconate => 2-Dehydro-3-deoxy-6-phospho-D-gluconate. ATP + 2-Dehydro-3-deoxy-D-gluconate <=> ADP + 2-Dehydro-3-deoxy-6-phospho-D-gluconate (R01541, EC 2.7.1.45). Catalysed by 2-dehydro-3-deoxygluconokinase: SP670_0387.
* D-Glyceraldehyde 3-phosphate => 3-Phospho-D-glycerate. D-Glyceraldehyde 3-phosphate + NADP+ + H2O <=> 3-Phospho-D-glycerate + NADPH + H+ (R01058, EC 1.2.1.9). Catalysed by glyceraldehyde-3-phosphate dehydrogenase (NADP+): SP670_1219.
* alpha-D-Glucose 6-phosphate <=> beta-D-Fructose 6-phosphate (R02740, EC 5.3.1.9). Catalysed by glucose-6-phosphate isomerase: pgi.
* alpha-D-Ribose 1-phosphate <=> D-Ribose 5-phosphate (R01057, EC 5.4.2.2, 5.4.2.7). Catalysed by phosphoglucomutase: SP670_0799; phosphopentomutase: deoB (SP670_1497).
* 2-Deoxy-D-ribose 1-phosphate <=> 2-Deoxy-D-ribose 5-phosphate (R02749, EC 5.4.2.7). Catalysed by phosphopentomutase: deoB.
* 2-Deoxy-D-ribose 5-phosphate <=> D-Glyceraldehyde 3-phosphate. 2-Deoxy-D-ribose 5-phosphate <=> D-Glyceraldehyde 3-phosphate + Acetaldehyde (R01066, EC 4.1.2.4). Catalysed by deoxyribose-phosphate aldolase: deoC (SP670_1483).

Compounds on the reference map, across all species
Pyruvate; D-Glucose; D-Fructose 6-phosphate; D-Ribose 5-phosphate; D-Glyceraldehyde 3-phosphate; 5-Phospho-alpha-D-ribose 1-diphosphate; D-Ribose; 3-Phospho-D-glycerate; D-Glucono-1,5-lactone; D-Ribulose 5-phosphate; 2-Dehydro-3-deoxy-D-gluconate; beta-D-Glucose; D-Xylulose 5-phosphate; D-Gluconic acid; D-Glycerate; D-Erythrose 4-phosphate; 6-Phospho-D-gluconate; D-Fructose 1,6-bisphosphate; D-Glyceraldehyde; alpha-D-Ribose 1-phosphate; 2-Phospho-D-glycerate; alpha-D-Glucose 6-phosphate; 2-Deoxy-D-ribose 1-phosphate; 2-Deoxy-D-ribose 5-phosphate; D-Ribose 1,5-bisphosphate; beta-D-Glucose 6-phosphate; D-Ribulose 1,5-bisphosphate; 6-Phospho-2-dehydro-D-gluconate; D-Glucono-1,5-lactone 6-phosphate; Deoxyribose; Sedoheptulose; 2-Amino-2-deoxy-D-gluconate; 2-Dehydro-3-deoxy-6-phospho-D-gluconate; Sedoheptulose 7-phosphate; D-arabino-Hex-3-ulose 6-phosphate; 2-Keto-D-gluconic acid; D-Glucosaminate-6-phosphate

Modules complete in this genome
* PRPP biosynthesis, ribose-5P => PRPP (M00005)
* Pentose phosphate pathway, oxidative phase, glucose-6P => ribulose-5P (M00006)

Related pathways
* Glycolysis / Gluconeogenesis; Pentose and glucuronate interconversions; Galactose metabolism; Purine metabolism; Pyrimidine metabolism; Glyoxylate and dicarboxylate metabolism; Vitamin B6 metabolism
